# Metabolic pathways - Halobacterium litoreum (part 2 of 5)
KEGG pathway hlu01100
Organism: Halobacterium litoreum (Prokaryotes > Archaea > Methanobacteriota > Halobacterium)
Projected from a reference pathway through KEGG orthologs, so not all of it need apply to this organism.

## Thiamine biosynthesis, archaea, AIR (+ NAD+) => TMP/TPP (module M00896, complete in this genome)
(1) Glycine + NAD+ <=> ADP-5-ethyl-4-methylthiazole-2-carboxylate. NAD+ + Glycine + Hydrogen sulfide <=> Nicotinamide + ADP-5-ethyl-4-methylthiazole-2-carboxylate + 3 H2O (R12026, EC 2.4.2.59). Catalysed by sulfide-dependent adenosine diphosphate thiazole synthase: LT972_12875.
(2) ADP-5-ethyl-4-methylthiazole-2-carboxylate <=> 2-(2-Carboxy-4-methylthiazol-5-yl)ethyl phosphate. Reaction R10711. No gene is listed for this step.
(3) New starting compound: Aminoimidazole ribotide <=> 4-Amino-2-methyl-5-(phosphooxymethyl)pyrimidine. Aminoimidazole ribotide + S-Adenosyl-L-methionine <=> 4-Amino-2-methyl-5-(phosphooxymethyl)pyrimidine + 5'-Deoxyadenosine + L-Methionine + Formate + CO (R03472, EC 4.1.99.17). Catalysed by phosphomethylpyrimidine synthase: thiC (LT972_08810).
(4) 4-Amino-2-methyl-5-(phosphooxymethyl)pyrimidine <=> 4-Amino-5-hydroxymethyl-2-methylpyrimidine diphosphate. ATP + 4-Amino-2-methyl-5-(phosphooxymethyl)pyrimidine <=> ADP + 4-Amino-5-hydroxymethyl-2-methylpyrimidine diphosphate (R04509, EC 2.7.4.7). Catalysed by hydroxymethylpyrimidine kinase / phosphomethylpyrimidine kinase / thiamine-phosphate diphosphorylase: thiD (LT972_12870).
(5) 4-Amino-5-hydroxymethyl-2-methylpyrimidine diphosphate + 2-(2-Carboxy-4-methylthiazol-5-yl)ethyl phosphate <=> Thiamin monophosphate. 4-Amino-5-hydroxymethyl-2-methylpyrimidine diphosphate + 2-(2-Carboxy-4-methylthiazol-5-yl)ethyl phosphate <=> Thiamin monophosphate + Diphosphate + CO2 (R10712, EC 2.5.1.3). Catalysed by hydroxymethylpyrimidine kinase / phosphomethylpyrimidine kinase / thiamine-phosphate diphosphorylase: thiD.
(6) Thiamin monophosphate <=> Thiamin diphosphate. ATP + Thiamin monophosphate <=> ADP + Thiamin diphosphate (R00617, EC 2.7.4.16). Catalysed by thiamine-monophosphate kinase: thiL (LT972_01390).

## Adenine ribonucleotide biosynthesis, IMP => ADP,ATP (module M00049, complete in this genome)
(1) IMP <=> N6-(1,2-Dicarboxyethyl)-AMP. GTP + IMP + L-Aspartate <=> GDP + Orthophosphate + N6-(1,2-Dicarboxyethyl)-AMP (R01135, EC 6.3.4.4). Catalysed by adenylosuccinate synthase: LT972_06795.
(2) N6-(1,2-Dicarboxyethyl)-AMP <=> AMP. N6-(1,2-Dicarboxyethyl)-AMP <=> Fumarate + AMP (R01083, EC 4.3.2.2). Catalysed by adenylosuccinate lyase: purB.
(3) AMP <=> ADP. ATP + AMP <=> 2 ADP (R00127, EC 2.7.4.3). Catalysed by adenylate kinase: LT972_02925; adenylate kinase: LT972_07095.
(4) ADP <=> ATP. ATP + NDP <=> ADP + Nucleoside triphosphate (R00331, EC 2.7.4.6). Catalysed by nucleoside-diphosphate kinase: ndk.

## Histidine degradation, histidine => N-formiminoglutamate => glutamate (module M00045, complete in this genome)
(1) L-Histidine <=> Urocanate. L-Histidine <=> Urocanate + Ammonia (R01168, EC 4.3.1.3). Catalysed by histidine ammonia-lyase: hutH (LT972_08870).
(2) Urocanate <=> 4-Imidazolone-5-propanoate. 4-Imidazolone-5-propanoate <=> Urocanate + H2O (R02914, EC 4.2.1.49). Catalysed by urocanate hydratase: hutU (LT972_08885).
(3) 4-Imidazolone-5-propanoate <=> N-Formimino-L-glutamate. 4-Imidazolone-5-propanoate + H2O <=> N-Formimino-L-glutamate (R02288, EC 3.5.2.7). Catalysed by imidazolonepropionase: hutI (LT972_08875).
(4) N-Formimino-L-glutamate <=> N-Formyl-L-glutamate. Reaction R02286. No gene is listed for this step.
(5) N-Formyl-L-glutamate <=> L-Glutamate. Reaction R00525. No gene is listed for this step.
* Alternative to steps 4-5: N-Formimino-L-glutamate <=> L-Glutamate. N-Formimino-L-glutamate + H2O <=> L-Glutamate + Formamide (R02285, EC 3.5.3.8). Catalysed by formiminoglutamase: hutG (LT972_08880).

## Isoleucine biosynthesis, pyruvate => 2-oxobutanoate (module M00535, complete in this genome)
(1) Pyruvate <=> (R)-2-Methylmalate. Acetyl-CoA + Pyruvate + H2O <=> (R)-2-Methylmalate + CoA (R07399, EC 2.3.3.21). Catalysed by (R)-citramalate synthase: LT972_11670.
(2) (R)-2-Methylmalate <=> 2-Methylmaleate. (R)-2-Methylmalate <=> 2-Methylmaleate + H2O (R03896, EC 4.2.1.35). Catalysed by 3-isopropylmalate/(R)-2-methylmalate dehydratase large subunit: leuC (LT972_02510); 3-isopropylmalate/(R)-2-methylmalate dehydratase small subunit: leuD (LT972_02505).
(3) 2-Methylmaleate <=> D-erythro-3-Methylmalate. 2-Methylmaleate + H2O <=> D-erythro-3-Methylmalate (R03898, EC 4.2.1.35). Catalysed by 3-isopropylmalate/(R)-2-methylmalate dehydratase large subunit: leuC; 3-isopropylmalate/(R)-2-methylmalate dehydratase small subunit: leuD.
(4) D-erythro-3-Methylmalate <=> 2-Oxobutanoate. 2-Oxobutanoate + CO2 + NADH + H+ <=> D-erythro-3-Methylmalate + NAD+ (R00994, EC 1.1.1.85). Catalysed by 3-isopropylmalate dehydrogenase: LT972_02500.

## Glycine cleavage system (module M00621, complete in this genome)
(1) Glycine + Lipoylprotein <=> [Protein]-S8-aminomethyldihydrolipoyllysine + CO2 (R03425, EC 1.4.4.2). Catalysed by glycine cleavage system P protein (glycine dehydrogenase) subunit 1: gcvPA (LT972_03520); glycine cleavage system P protein (glycine dehydrogenase) subunit 2: gcvPB (LT972_03525).
(2) [Protein]-S8-aminomethyldihydrolipoyllysine + Tetrahydrofolate <=> Dihydrolipoylprotein + 5,10-Methylenetetrahydrofolate + Ammonia (R04125, EC 2.1.2.10). Catalysed by glycine cleavage system T protein (aminomethyltransferase): gcvT (LT972_03510), LT972_12655.
(3) Dihydrolipoylprotein <=> Lipoylprotein. Dihydrolipoylprotein + NAD+ <=> Lipoylprotein + NADH + H+ (R03815, EC 1.8.1.4). Catalysed by dihydrolipoyl dehydrogenase: lpdA.
(4) From the substrate of step 2: Glycine + Tetrahydrofolate <=> Ammonia + 5,10-Methylenetetrahydrofolate. Glycine + Tetrahydrofolate + NAD+ <=> 5,10-Methylenetetrahydrofolate + Ammonia + CO2 + NADH + H+ (R01221, EC 1.4.1.27). Catalysed by glycine cleavage system P protein (glycine dehydrogenase) subunit 1: gcvPA; glycine cleavage system P protein (glycine dehydrogenase) subunit 2: gcvPB; dihydrolipoyl dehydrogenase: lpdA; glycine cleavage system T protein (aminomethyltransferase): gcvT, LT972_12655; glycine cleavage system H protein: gcvH (LT972_03515).

## Leucine biosynthesis, 2-oxoisovalerate => 2-oxoisocaproate (module M00432, complete in this genome)
(1) 3-Methyl-2-oxobutanoic acid + Acetyl-CoA <=> alpha-Isopropylmalate. alpha-Isopropylmalate + CoA <=> Acetyl-CoA + 3-Methyl-2-oxobutanoic acid + H2O (R01213, EC 2.3.3.13). Catalysed by 2-isopropylmalate synthase: LT972_02535.
(2) alpha-Isopropylmalate => (2R,3S)-3-Isopropylmalate. alpha-Isopropylmalate <=> 2-Isopropylmaleate + H2O (R03968, EC 4.2.1.33). Catalysed by 3-isopropylmalate/(R)-2-methylmalate dehydratase large subunit: leuC; 3-isopropylmalate/(R)-2-methylmalate dehydratase small subunit: leuD. Then: (2R,3S)-3-Isopropylmalate <=> 2-Isopropylmaleate + H2O (R04001, EC 4.2.1.33). Catalysed by 3-isopropylmalate/(R)-2-methylmalate dehydratase large subunit: leuC; 3-isopropylmalate/(R)-2-methylmalate dehydratase small subunit: leuD.
(3) (2R,3S)-3-Isopropylmalate <=> 4-Methyl-2-oxopentanoate. (2R,3S)-3-Isopropylmalate + NAD+ <=> (2S)-2-Isopropyl-3-oxosuccinate + NADH + H+ (R04426, EC 1.1.1.85). Catalysed by 3-isopropylmalate dehydrogenase: LT972_02500. Then: 4-Methyl-2-oxopentanoate + CO2 <=> (2S)-2-Isopropyl-3-oxosuccinate (R01652). Non-enzymatic.

## UDP-GlcNAc biosynthesis, prokaryotes, Fru-6P => UDP-GlcNAc (module M00909, complete in this genome)
(1) D-Fructose 6-phosphate <=> D-Glucosamine 6-phosphate. L-Glutamine + D-Fructose 6-phosphate <=> L-Glutamate + D-Glucosamine 6-phosphate (R00768, EC 2.6.1.16). Catalysed by glutamine---fructose-6-phosphate transaminase (isomerizing): glmS (LT972_05205), glmS (LT972_06690).
(2) D-Glucosamine 6-phosphate <=> alpha-D-Glucosamine 1-phosphate. alpha-D-Glucosamine 1-phosphate <=> D-Glucosamine 6-phosphate (R02060, EC 5.4.2.10). Catalysed by phosphoglucosamine mutase: glmM (LT972_05185), glmM (LT972_06670).
(3) alpha-D-Glucosamine 1-phosphate <=> N-Acetyl-alpha-D-glucosamine 1-phosphate. Acetyl-CoA + alpha-D-Glucosamine 1-phosphate <=> CoA + N-Acetyl-alpha-D-glucosamine 1-phosphate (R05332, EC 2.3.1.157). Catalysed by UDP-N-acetylglucosamine diphosphorylase / glucose-1-phosphate thymidylyltransferase / UDP-N-acetylgalactosamine diphosphorylase / glucosamine-1-phosphate N-acetyltransferase / galactosamine-1-phosphate N-acetyltransferase: LT972_05190, LT972_06675, LT972_06685.
(4) N-Acetyl-alpha-D-glucosamine 1-phosphate <=> UDP-N-acetyl-alpha-D-glucosamine. UTP + N-Acetyl-alpha-D-glucosamine 1-phosphate <=> Diphosphate + UDP-N-acetyl-alpha-D-glucosamine (R00416, EC 2.7.7.23). Catalysed by UDP-N-acetylglucosamine diphosphorylase / glucose-1-phosphate thymidylyltransferase / UDP-N-acetylgalactosamine diphosphorylase / glucosamine-1-phosphate N-acetyltransferase / galactosamine-1-phosphate N-acetyltransferase: LT972_05190, LT972_06675, LT972_06685.

## C10-C20 isoprenoid biosynthesis, bacteria (module M00364, complete in this genome)
(1) Dimethylallyl diphosphate + Isopentenyl diphosphate <=> Geranyl diphosphate. Dimethylallyl diphosphate + Isopentenyl diphosphate <=> Diphosphate + Geranyl diphosphate (R01658, EC 2.5.1.1). Catalysed by geranylgeranyl diphosphate synthase, type I: LT972_00680, LT972_04615.
(2) Geranyl diphosphate + Isopentenyl diphosphate <=> trans,trans-Farnesyl diphosphate. Geranyl diphosphate + Isopentenyl diphosphate <=> Diphosphate + trans,trans-Farnesyl diphosphate (R02003, EC 2.5.1.10). Catalysed by geranylgeranyl diphosphate synthase, type I: LT972_00680, LT972_04615.
(3) trans,trans-Farnesyl diphosphate + Isopentenyl diphosphate <=> Geranylgeranyl diphosphate. trans,trans-Farnesyl diphosphate + Isopentenyl diphosphate <=> Diphosphate + Geranylgeranyl diphosphate (R02061, EC 2.5.1.29). Catalysed by geranylgeranyl diphosphate synthase, type I: LT972_00680, LT972_04615.

## Propanoyl-CoA metabolism, propanoyl-CoA => succinyl-CoA (module M00741, complete in this genome)
(1) Propanoyl-CoA <=> (S)-Methylmalonyl-CoA. ATP + Propanoyl-CoA + HCO3- <=> ADP + Orthophosphate + (S)-Methylmalonyl-CoA (R01859, EC 6.4.1.3). Catalysed by acetyl-CoA/propionyl-CoA/long-chain acyl-CoA carboxylase, biotin carboxylase, biotin carboxyl carrier protein: LT972_03630; acetyl-CoA/propionyl-CoA carboxylase carboxyl transferase subunit: LT972_03620; acetyl-CoA/propionyl-CoA carboxylase, PccX subunit: LT972_03625.
(2) (S)-Methylmalonyl-CoA <=> (R)-Methylmalonyl-CoA. (R)-Methylmalonyl-CoA <=> (S)-Methylmalonyl-CoA (R02765, EC 5.1.99.1). Catalysed by methylmalonyl-CoA/ethylmalonyl-CoA epimerase: mce (LT972_10420), LT972_12140.
(3) (R)-Methylmalonyl-CoA <=> Succinyl-CoA (R00833, EC 5.4.99.2). Catalysed by methylmalonyl-CoA mutase, N-terminal domain: LT972_09360, LT972_10410; methylmalonyl-CoA mutase, C-terminal domain: LT972_09260.

## Pyruvate oxidation, pyruvate => acetyl-CoA (module M00307, complete in this genome)
(1) Pyruvate + Thiamin diphosphate => 2-(alpha-Hydroxyethyl)thiamine diphosphate. Pyruvate + Thiamin diphosphate <=> 2-(alpha-Hydroxyethyl)thiamine diphosphate + CO2 (R00014, EC 1.2.4.1, 2.2.1.6). Catalysed by pyruvate dehydrogenase E1 component subunit alpha: pdhA (LT972_01775), pdhA (LT972_13430); pyruvate dehydrogenase E1 component subunit beta: LT972_13435; acetolactate synthase I/II/III large subunit: ilvB; acetolactate synthase I/III small subunit: ilvN.
(2) 2-(alpha-Hydroxyethyl)thiamine diphosphate + Enzyme N6-(lipoyl)lysine <=> [Dihydrolipoyllysine-residue acetyltransferase] S-acetyldihydrolipoyllysine + Thiamin diphosphate (R03270, EC 1.2.4.1). Catalysed by pyruvate dehydrogenase E1 component subunit alpha: pdhA; pyruvate dehydrogenase E1 component subunit beta: LT972_13435.
(3) [Dihydrolipoyllysine-residue acetyltransferase] S-acetyldihydrolipoyllysine => Acetyl-CoA + Enzyme N6-(dihydrolipoyl)lysine. Acetyl-CoA + Enzyme N6-(dihydrolipoyl)lysine <=> CoA + [Dihydrolipoyllysine-residue acetyltransferase] S-acetyldihydrolipoyllysine (R02569, EC 2.3.1.12). Catalysed by pyruvate dehydrogenase E2 component (dihydrolipoyllysine-residue acetyltransferase): LT972_13440.
* Alternative to steps 1-3: Pyruvate <=> Acetyl-CoA. Pyruvate + CoA + NAD+ <=> Acetyl-CoA + CO2 + NADH + H+ (R00209, EC 1.2.1.104). Catalysed by pyruvate dehydrogenase E1 component subunit alpha: pdhA; pyruvate dehydrogenase E1 component subunit beta: LT972_13435; dihydrolipoyl dehydrogenase: lpdA; pyruvate dehydrogenase E2 component (dihydrolipoyllysine-residue acetyltransferase): LT972_13440. Alternatively: 2 Reduced ferredoxin + Acetyl-CoA + CO2 + 2 H+ <=> 2 Oxidized ferredoxin + Pyruvate + CoA (R01196, EC 1.2.7.1, 1.2.7.11). Catalysed by pyruvate ferredoxin oxidoreductase alpha subunit: LT972_04735; pyruvate ferredoxin oxidoreductase beta subunit: LT972_04740; 2-oxoglutarate/2-oxoacid ferredoxin oxidoreductase subunit alpha: LT972_10435; 2-oxoglutarate/2-oxoacid ferredoxin oxidoreductase subunit beta: LT972_10440.
(4) Enzyme N6-(dihydrolipoyl)lysine <=> Enzyme N6-(lipoyl)lysine. Reaction R07618 (lpdA), as in step 6 of module M00009.

## Arginine biosynthesis, ornithine => arginine (module M00844, complete in this genome)
(1) Carbamoyl phosphate + L-Ornithine <=> L-Citrulline. Carbamoyl phosphate + L-Ornithine <=> Orthophosphate + L-Citrulline (R01398, EC 2.1.3.3). Catalysed by ornithine carbamoyltransferase: argF (LT972_14155).
(2) L-Citrulline + L-Aspartate <=> N-(L-Arginino)succinate. ATP + L-Citrulline + L-Aspartate <=> AMP + Diphosphate + N-(L-Arginino)succinate (R01954, EC 6.3.4.5). Catalysed by argininosuccinate synthase: LT972_14195.
(3) N-(L-Arginino)succinate <=> L-Arginine + Fumarate. N-(L-Arginino)succinate <=> Fumarate + L-Arginine (R01086, EC 4.3.2.1). Catalysed by argininosuccinate lyase: argH (LT972_14190).

## Heme biosynthesis, archaea, siroheme => heme (module M00847, complete in this genome)
(1) Siroheme <=> 12,18-Didecarboxysiroheme. Siroheme <=> 12,18-Didecarboxysiroheme + 2 CO2 (R12000, EC 4.1.1.111). Catalysed by siroheme decarboxylase: LT972_01850, LT972_02620.
(2) 12,18-Didecarboxysiroheme <=> Fe-coproporphyrin III (R12001). Catalysed by Fe-coproporphyrin III synthase: LT972_05100.
(3) Fe-coproporphyrin III <=> Heme. Fe-coproporphyrin III + 2 Hydrogen peroxide <=> Heme + 2 CO2 + 4 H2O (R11522, EC 1.3.98.5). Catalysed by hydrogen peroxide-dependent heme synthase: LT972_01345.

## Cysteine biosynthesis, serine => cysteine (module M00021, complete in this genome)
(1) L-Serine <=> O-Acetyl-L-serine. L-Serine + Acetyl-CoA <=> O-Acetyl-L-serine + CoA (R00586, EC 2.3.1.30). Catalysed by serine O-acetyltransferase: cysE (LT972_04000).
(2) O-Acetyl-L-serine + Hydrogen sulfide <=> L-Cysteine. O-Acetyl-L-serine + Hydrogen sulfide <=> L-Cysteine + Acetate (R00897, EC 2.5.1.47). Catalysed by cysteine synthase: LT972_05725, LT972_09715.

## UDP-ManNAcA biosynthesis, UDP-GlcNAc => UDP-ManNAcA (module M01014, complete in this genome)
(1) UDP-N-acetyl-alpha-D-glucosamine <=> UDP-N-acetyl-D-mannosamine (R00420, EC 5.1.3.14). Catalysed by UDP-N-acetylglucosamine 2-epimerase (non-hydrolysing): wecB (LT972_08175).
(2) UDP-N-acetyl-D-mannosamine <=> UDP-N-acetyl-D-mannosaminouronate. UDP-N-acetyl-D-mannosamine + 2 NAD+ + H2O <=> UDP-N-acetyl-D-mannosaminouronate + 2 NADH + 2 H+ (R03317, EC 1.1.1.336). Catalysed by UDP-N-acetyl-D-mannosaminuronic acid dehydrogenase: LT972_05240, LT972_06560, LT972_06925.

## Reductive citrate cycle (Arnon-Buchanan cycle) (module M00173, partly present)
(1) Acetyl-CoA <=> Pyruvate. Reaction R01196 (LT972_04735, LT972_04740, LT972_10435, LT972_10440), as in the alternative to steps 1-3 of module M00307.
(2) Pyruvate <=> Phosphoenolpyruvate. ATP + Pyruvate + H2O <=> AMP + Phosphoenolpyruvate + Orthophosphate (R00199, EC 2.7.9.2). Catalysed by pyruvate, water dikinase: ppsA (LT972_11130).
(3) Phosphoenolpyruvate <=> Oxaloacetate. Orthophosphate + Oxaloacetate <=> H2O + Phosphoenolpyruvate + CO2 (R00345, EC 4.1.1.31). Catalysed by phosphoenolpyruvate carboxylase: LT972_08730.
(4) Oxaloacetate <=> (S)-Malate. Reaction R00342 (mdh), as in step 10 of module M00009.
(5) (S)-Malate <=> Fumarate. Reaction R01082 (LT972_06225), as in step 9 of module M00009.
(6) Fumarate <=> Succinate. Reaction R02164 (LT972_05755, LT972_05760, sdhC, LT972_05765), as in step 8 of module M00009.
(7) Succinate <=> Succinyl-CoA. Reaction R00405 (sucD, sucC), as in step 7 of module M00009.
(8) Succinyl-CoA <=> 2-Oxoglutarate. Reaction R01197 (LT972_10435, LT972_10440), as in the alternative to steps 4-5 of module M00009.
(9) 2-Oxoglutarate <=> Isocitrate. Reaction R00267 (icd), as in step 3 of module M00009.
(10) Isocitrate <=> cis-Aconitate. Reaction R01900 (LT972_13035), as in step 2 of module M00009.
(11) cis-Aconitate <=> Citrate. Reaction R01325 (LT972_13035), as in step 2 of module M00009.
(12) Citrate <=> (3S)-Citryl-CoA. Reaction R01322. No gene is listed for this step.
(13) (3S)-Citryl-CoA <=> Oxaloacetate + Acetyl-CoA. Reaction R00354. No gene is listed for this step.

## Dicarboxylate-hydroxybutyrate cycle (module M00374, partly present)
(1) Acetyl-CoA <=> Pyruvate. Reaction R01196 (LT972_04735, LT972_04740, LT972_10435, LT972_10440), as in the alternative to steps 1-3 of module M00307.
(2) Pyruvate <=> Phosphoenolpyruvate. Reaction R00199 (ppsA), as in step 2 of module M00173.
(3) Phosphoenolpyruvate <=> Oxaloacetate. Reaction R00345 (LT972_08730), as in step 3 of module M00173.
(4) Oxaloacetate <=> (S)-Malate. Reaction R00342 (mdh), as in step 10 of module M00009.
(5) (S)-Malate <=> Fumarate. Reaction R01082 (LT972_06225), as in step 9 of module M00009.
(6) Fumarate <=> Succinate. Reaction R02164 (LT972_05755, LT972_05760, sdhC, LT972_05765), as in step 8 of module M00009.
(7) Succinate <=> Succinyl-CoA. Reaction R00405 (sucD, sucC), as in step 7 of module M00009.
(8) Succinyl-CoA <=> Succinate semialdehyde. Reaction R09280. No gene is listed for this step.
(9) Succinate semialdehyde <=> 4-Hydroxybutanoic acid. Reaction R09281. No gene is listed for this step.
(10) 4-Hydroxybutanoic acid <=> 4-Hydroxybutyryl-CoA. Reaction R09279. No gene is listed for this step.
(11) 4-Hydroxybutyryl-CoA <=> Crotonoyl-CoA. Reaction R10782. No gene is listed for this step.
(12) Crotonoyl-CoA <=> (S)-3-Hydroxybutanoyl-CoA. (S)-3-Hydroxybutanoyl-CoA <=> Crotonoyl-CoA + H2O (R03026, EC 4.2.1.150, 4.2.1.17). Catalysed by short-chain-enoyl-CoA hydratase: LT972_10670; enoyl-CoA hydratase / 3-hydroxyacyl-CoA dehydrogenase: LT972_05830.
(13) (S)-3-Hydroxybutanoyl-CoA <=> Acetoacetyl-CoA. (S)-3-Hydroxybutanoyl-CoA + NAD+ <=> Acetoacetyl-CoA + NADH + H+ (R01975, EC 1.1.1.35). Catalysed by enoyl-CoA hydratase / 3-hydroxyacyl-CoA dehydrogenase: LT972_05830.
(14) Acetoacetyl-CoA <=> Acetyl-CoA. Reaction R00238 (LT972_04880, LT972_07730, LT972_08930, LT972_09240, LT972_01155), as in step 1 of module M00849.

## Glycolysis (Embden-Meyerhof pathway), glucose => pyruvate (module M00001, partly present)
(1) alpha-D-Glucose <=> alpha-D-Glucose 6-phosphate. ATP + alpha-D-Glucose <=> ADP + alpha-D-Glucose 6-phosphate (R01786, EC 2.7.1.2). Catalysed by glucokinase: LT972_12700.
(2) alpha-D-Glucose 6-phosphate <=> D-Fructose 6-phosphate (R13199, EC 5.3.1.9). Catalysed by glucose-6-phosphate isomerase: LT972_01480.
(3) D-Fructose 6-phosphate <=> D-Fructose 1,6-bisphosphate. Reaction R00756 or R05805. No gene is listed for this step.
(4) D-Fructose 1,6-bisphosphate <=> Glycerone phosphate + D-Glyceraldehyde 3-phosphate (R01068, EC 4.1.2.13). Catalysed by fructose-bisphosphate aldolase, class I: LT972_09190; fructose-bisphosphate aldolase / 2-amino-3,7-dideoxy-D-threo-hept-6-ulosonate synthase: LT972_11245.
(5) Glycerone phosphate <=> D-Glyceraldehyde 3-phosphate. Reaction R01015 (tpiA), as in step 1 of module M00002.
(6) D-Glyceraldehyde 3-phosphate <=> 3-Phospho-D-glyceroyl phosphate. Reaction R01061 (LT972_12455), as in step 2 of module M00002. Alternatively: Reaction R01063 (LT972_12455), as in step 2 of module M00002.
(7) 3-Phospho-D-glyceroyl phosphate <=> 3-Phospho-D-glycerate. Reaction R01512 (pgk), as in step 3 of module M00002.
(8) 3-Phospho-D-glycerate <=> 2-Phospho-D-glycerate. Reaction R01518 (gpmI), as in step 4 of module M00002.
(9) 2-Phospho-D-glycerate <=> Phosphoenolpyruvate. Reaction R00658 (eno), as in step 5 of module M00002.
(10) Phosphoenolpyruvate <=> Pyruvate. Reaction R00200 (pyk), as in step 6 of module M00002.

## Histidine biosynthesis, PRPP => histidine (module M00026, partly present)
(1) 5-Phospho-alpha-D-ribose 1-diphosphate <=> 1-(5-Phospho-D-ribosyl)-ATP. 1-(5-Phospho-D-ribosyl)-ATP + Diphosphate <=> ATP + 5-Phospho-alpha-D-ribose 1-diphosphate (R01071, EC 2.4.2.17). Catalysed by ATP phosphoribosyltransferase: hisG (LT972_13500).
(2) 1-(5-Phospho-D-ribosyl)-ATP <=> Phosphoribosyl-AMP. 1-(5-Phospho-D-ribosyl)-ATP + H2O <=> Phosphoribosyl-AMP + Diphosphate (R04035, EC 3.6.1.31). Catalysed by phosphoribosyl-ATP pyrophosphohydrolase: hisE (LT972_12910).
(3) Phosphoribosyl-AMP <=> 5-(5-Phospho-D-ribosylaminoformimino)-1-(5-phosphoribosyl)-imidazole-4-carboxamide. Phosphoribosyl-AMP + H2O <=> 5-(5-Phospho-D-ribosylaminoformimino)-1-(5-phosphoribosyl)-imidazole-4-carboxamide (R04037, EC 3.5.4.19). Catalysed by phosphoribosyl-AMP cyclohydrolase: hisI (LT972_00325).
(4) 5-(5-Phospho-D-ribosylaminoformimino)-1-(5-phosphoribosyl)-imidazole-4-carboxamide <=> N-(5'-Phospho-D-1'-ribulosylformimino)-5-amino-1-(5''-phospho-D-ribosyl)-4-imidazolecarboxamide (R04640, EC 5.3.1.16). Catalysed by phosphoribosylformimino-5-aminoimidazole carboxamide ribotide isomerase: hisA (LT972_00275).
(5) N-(5'-Phospho-D-1'-ribulosylformimino)-5-amino-1-(5''-phospho-D-ribosyl)-4-imidazolecarboxamide <=> D-erythro-1-(Imidazol-4-yl)glycerol 3-phosphate. N-(5'-Phospho-D-1'-ribulosylformimino)-5-amino-1-(5''-phospho-D-ribosyl)-4-imidazolecarboxamide + L-Glutamine <=> D-erythro-1-(Imidazol-4-yl)glycerol 3-phosphate + 1-(5'-Phosphoribosyl)-5-amino-4-imidazolecarboxamide + L-Glutamate (R04558, EC 4.3.2.10). Catalysed by imidazole glycerol-phosphate synthase subunit HisF: hisF (LT972_07905); imidazole glycerol-phosphate synthase subunit HisH: hisH (LT972_01055).
(6) D-erythro-1-(Imidazol-4-yl)glycerol 3-phosphate <=> 3-(Imidazol-4-yl)-2-oxopropyl phosphate. D-erythro-1-(Imidazol-4-yl)glycerol 3-phosphate <=> 3-(Imidazol-4-yl)-2-oxopropyl phosphate + H2O (R03457, EC 4.2.1.19). Catalysed by imidazoleglycerol-phosphate dehydratase: hisB (LT972_00270).
(7) 3-(Imidazol-4-yl)-2-oxopropyl phosphate <=> L-Histidinol phosphate. L-Histidinol phosphate + 2-Oxoglutarate <=> 3-(Imidazol-4-yl)-2-oxopropyl phosphate + L-Glutamate (R03243, EC 2.6.1.9). Catalysed by histidinol-phosphate aminotransferase: hisC (LT972_07090).
(8) L-Histidinol phosphate <=> L-Histidinol. Reaction R03013. No gene is listed for this step.
(9) L-Histidinol <=> L-Histidinal. L-Histidinol + NAD+ <=> L-Histidinal + NADH + H+ (R03012, EC 1.1.1.23). Catalysed by histidinol dehydrogenase: hisD (LT972_03800).
(10) L-Histidinal <=> L-Histidine. L-Histidinal + H2O + NAD+ <=> L-Histidine + NADH + H+ (R01163, EC 1.1.1.23). Catalysed by histidinol dehydrogenase: hisD.

## Lysine biosynthesis, succinyl-DAP pathway, aspartate => lysine (module M00016, partly present)
(1) L-Aspartate <=> 4-Phospho-L-aspartate. Reaction R00480 (LT972_14075), as in step 1 of module M00018.
(2) 4-Phospho-L-aspartate <=> L-Aspartate 4-semialdehyde. Reaction R02291 (asd), as in step 2 of module M00018.
(3) L-Aspartate 4-semialdehyde <=> (2S,4S)-4-Hydroxy-2,3,4,5-tetrahydrodipicolinate. L-Aspartate 4-semialdehyde + Pyruvate <=> (2S,4S)-4-Hydroxy-2,3,4,5-tetrahydrodipicolinate + H2O (R10147, EC 4.3.3.7). Catalysed by 4-hydroxy-tetrahydrodipicolinate synthase: dapA (LT972_10620).
(4) (2S,4S)-4-Hydroxy-2,3,4,5-tetrahydrodipicolinate <=> 2,3,4,5-Tetrahydrodipicolinate. 2,3,4,5-Tetrahydrodipicolinate + NAD+ + H2O <=> (2S,4S)-4-Hydroxy-2,3,4,5-tetrahydrodipicolinate + NADH + H+ (R04198, EC 1.17.1.8). Catalysed by 4-hydroxy-tetrahydrodipicolinate reductase: dapB (LT972_10615). Alternatively: 2,3,4,5-Tetrahydrodipicolinate + NADP+ + H2O <=> (2S,4S)-4-Hydroxy-2,3,4,5-tetrahydrodipicolinate + NADPH + H+ (R04199, EC 1.17.1.8). Catalysed by 4-hydroxy-tetrahydrodipicolinate reductase: dapB.
(5) 2,3,4,5-Tetrahydrodipicolinate <=> N-Succinyl-2-L-amino-6-oxoheptanedioate. Succinyl-CoA + 2,3,4,5-Tetrahydrodipicolinate + H2O <=> CoA + N-Succinyl-2-L-amino-6-oxoheptanedioate (R04365, EC 2.3.1.117). Catalysed by 2,3,4,5-tetrahydropyridine-2,6-dicarboxylate N-succinyltransferase: LT972_10610.
(6) N-Succinyl-2-L-amino-6-oxoheptanedioate <=> N-Succinyl-LL-2,6-diaminoheptanedioate. Reaction R04475. No gene is listed for this step.
(7) N-Succinyl-LL-2,6-diaminoheptanedioate <=> LL-2,6-Diaminoheptanedioate. N-Succinyl-LL-2,6-diaminoheptanedioate + H2O <=> Succinate + LL-2,6-Diaminoheptanedioate (R02734, EC 3.5.1.18). Catalysed by succinyl-diaminopimelate desuccinylase: LT972_05150, LT972_10595.
(8) LL-2,6-Diaminoheptanedioate <=> meso-2,6-Diaminoheptanedioate (R02735, EC 5.1.1.7). Catalysed by diaminopimelate epimerase: dapF (LT972_10600).
(9) meso-2,6-Diaminoheptanedioate <=> L-Lysine. meso-2,6-Diaminoheptanedioate <=> L-Lysine + CO2 (R00451, EC 4.1.1.20). Catalysed by diaminopimelate decarboxylase: lysA (LT972_10605).

## Reductive pentose phosphate cycle (Calvin cycle) (module M00165, partly present)
(1) CO2 + D-Ribulose 1,5-bisphosphate <=> 3-Phospho-D-glycerate. D-Ribulose 1,5-bisphosphate + CO2 + H2O <=> 2 3-Phospho-D-glycerate (R00024, EC 4.1.1.39). Catalysed by ribulose-bisphosphate carboxylase large chain: rbcL.
(2) 3-Phospho-D-glycerate <=> 3-Phospho-D-glyceroyl phosphate. Reaction R01512 (pgk), as in step 3 of module M00002.
(3) 3-Phospho-D-glyceroyl phosphate <=> D-Glyceraldehyde 3-phosphate. Reaction R01061 (LT972_12455), as in step 2 of module M00002. Alternatively: Reaction R01063 (LT972_12455), as in step 2 of module M00002.
(4) D-Glyceraldehyde 3-phosphate <=> Glycerone phosphate. Reaction R01015 (tpiA), as in step 1 of module M00002.
(5) D-Glyceraldehyde 3-phosphate + Glycerone phosphate <=> D-Fructose 1,6-bisphosphate. Reaction R01068 (LT972_09190, LT972_11245), as in step 4 of module M00001.
(6) D-Fructose 1,6-bisphosphate <=> D-Fructose 6-phosphate. D-Fructose 1,6-bisphosphate + H2O <=> D-Fructose 6-phosphate + Orthophosphate (R00762, EC 3.1.3.11). Catalysed by fructose-1,6-bisphosphatase I: LT972_09185.
(7) D-Fructose 6-phosphate + D-Glyceraldehyde 3-phosphate <=> D-Erythrose 4-phosphate + D-Xylulose 5-phosphate. Reaction R01067. No gene is listed for this step.
(8) D-Erythrose 4-phosphate + Glycerone phosphate <=> Sedoheptulose 1,7-bisphosphate. Sedoheptulose 1,7-bisphosphate <=> Glycerone phosphate + D-Erythrose 4-phosphate (R01829, EC 4.1.2.13). Catalysed by fructose-bisphosphate aldolase, class I: LT972_09190.
(9) From the product of step 7: D-Erythrose 4-phosphate + D-Fructose 6-phosphate <=> Sedoheptulose 7-phosphate + D-Glyceraldehyde 3-phosphate. Reaction R08575. No gene is listed for this step.
(10) From the product of step 8: Sedoheptulose 1,7-bisphosphate <=> Sedoheptulose 7-phosphate. Reaction R01845. No gene is listed for this step.
(11) Sedoheptulose 7-phosphate + D-Glyceraldehyde 3-phosphate <=> D-Ribose 5-phosphate + D-Xylulose 5-phosphate. Reaction R01641. No gene is listed for this step.
(12) D-Ribose 5-phosphate <=> D-Ribulose 5-phosphate (R01056, EC 5.3.1.6). Catalysed by ribose 5-phosphate isomerase A: rpiA (LT972_14525).
(13) From the product of step 11: D-Xylulose 5-phosphate <=> D-Ribulose 5-phosphate. Reaction R01529. No gene is listed for this step.
(14) D-Ribulose 5-phosphate <=> D-Ribulose 1,5-bisphosphate. Reaction R01523. No gene is listed for this step.

## Methionine biosynthesis, aspartate => homoserine => methionine (module M00017, partly present)
(1) L-Aspartate <=> 4-Phospho-L-aspartate. Reaction R00480 (LT972_14075), as in step 1 of module M00018.
(2) 4-Phospho-L-aspartate <=> L-Aspartate 4-semialdehyde. Reaction R02291 (asd), as in step 2 of module M00018.
(3) L-Aspartate 4-semialdehyde <=> L-Homoserine. Reaction R01773 (LT972_12590), as in step 3 of module M00018. Alternatively: Reaction R01775 (LT972_12590), as in step 3 of module M00018.
(4) L-Homoserine <=> O-Succinyl-L-homoserine. Succinyl-CoA + L-Homoserine <=> CoA + O-Succinyl-L-homoserine (R01777, EC 2.3.1.46). Catalysed by homoserine O-acetyltransferase/O-succinyltransferase: metX (LT972_13845).
(5) O-Succinyl-L-homoserine <=> L-Cystathionine. O-Succinyl-L-homoserine + L-Cysteine <=> L-Cystathionine + Succinate (R03260, EC 2.5.1.48). Catalysed by cystathionine gamma-synthase: LT972_04525.
(6) From the product of step 3: L-Homoserine <=> O-Phospho-L-homoserine. Reaction R01771 (LT972_02495), as in step 4 of module M00018.
(7) O-Phospho-L-homoserine <=> L-Cystathionine. Reaction R13363. No gene is listed for this step.
(8) L-Cystathionine <=> L-Homocysteine. Reaction R01286. No gene is listed for this step.
(9) L-Homocysteine <=> L-Methionine. 5-Methyltetrahydropteroyltri-L-glutamate + L-Homocysteine <=> Tetrahydropteroyltri-L-glutamate + L-Methionine (R04405, EC 2.1.1.14). Catalysed by 5-methyltetrahydropteroyltriglutamate--homocysteine methyltransferase: LT972_04560, LT972_04565.

## Formaldehyde assimilation, serine pathway (module M00346, partly present)
(1) Glycine <=> L-Serine. 5,10-Methylenetetrahydrofolate + Glycine + H2O <=> Tetrahydrofolate + L-Serine (R00945, EC 2.1.2.1). Catalysed by glycine hydroxymethyltransferase: LT972_04180.
(2) L-Serine <=> Hydroxypyruvate. L-Serine + Glyoxylate <=> Hydroxypyruvate + Glycine (R00588, EC 2.6.1.45). Catalysed by alanine-glyoxylate transaminase / serine-glyoxylate transaminase / serine-pyruvate transaminase: LT972_03840.
(3) Hydroxypyruvate <=> D-Glycerate. Reaction R01388. No gene is listed for this step.
(4) D-Glycerate <=> 2-Phospho-D-glycerate. D-Glycerate + ATP <=> 2-Phospho-D-glycerate + ADP (R08572, EC 2.7.1.165). Catalysed by glycerate 2-kinase: LT972_00865.
(5) 2-Phospho-D-glycerate <=> Phosphoenolpyruvate. Reaction R00658 (eno), as in step 5 of module M00002.
(6) Phosphoenolpyruvate <=> Oxaloacetate. Reaction R00345 (LT972_08730), as in step 3 of module M00173.
(7) Oxaloacetate <=> (S)-Malate. Reaction R00342 (mdh), as in step 10 of module M00009.
(8) (S)-Malate <=> L-Malyl-CoA. Reaction R01256. No gene is listed for this step.
(9) L-Malyl-CoA <=> Glyoxylate. Reaction R00473 (LT972_01030), as in step 5 of module M00012.
(10) Glyoxylate <=> Glycine. Reaction R00588 (LT972_03840), as in step 2 of module M00346.

## Siroheme biosynthesis, glutamyl-tRNA => siroheme (module M00846, partly present)
(1) L-Glutamyl-tRNA(Glu) <=> (S)-4-Amino-5-oxopentanoate. L-Glutamyl-tRNA(Glu) + NADPH + H+ <=> (S)-4-Amino-5-oxopentanoate + tRNA(Glu) + NADP+ (R04109, EC 1.2.1.70). Catalysed by glutamyl-tRNA reductase: hemA (LT972_02630).
